One subsystem of Vibrio-natriegens-CCUG16371-LB (27410/27410-2020-group-project-group-7_vibrio-natriegens), a genome-scale metabolic model of Vibrio natriegens: 177 reactions and 23 genes (part 1 of 2).
The model file names no subsystems; reactions are grouped by the subsystem or pathway that their identifiers have in BiGG, VMH, KEGG or MetaCyc, so a group may be only a fragment of its pathway.

- Dodecanoyl-ACP (n-C12:0ACP) + H+ + Phosphate -> Acyl carrier protein + Dodecanoly-phosphate (n-C12:0) in the cytosol. Acyl-(acyl carrier protein):phosphate acyltransferase (C12:0), encoded by WP_020335644.1 or (WP_004406112.1 and WP_020335644.1).
- Dodecanoly-phosphate (n-C12:0) + Glycerol 3-phosphate -> 1-dodecanoyl-sn-glycerol 3-phosphate + H+ + Phosphate in the cytosol. Acyl-phosphate:glycerol-3-phosphate acyltransferase (C12:0), encoded by WP_014230756.1.
- 1-dodecanoyl-sn-glycerol 3-phosphate + Dodecanoyl-ACP (n-C12:0ACP) -> Acyl carrier protein + 1,2-didodecanoyl-sn-glycerol 3-phosphate in the cytosol. 1-tetradecanoyl-sn-glycerol 3-phosphate O-acyltransferase (n-C12:0) (EC 2.3.1.51), encoded by WP_014233066.1.
- CTP + H+ + 1,2-didodecanoyl-sn-glycerol 3-phosphate -> CDP-1,2-didodecanoylglycerol + Diphosphate in the cytosol. CDP-diacylglycerol synthetase (n-C12:0) (EC 2.7.7.41), encoded by WP_041170259.1.
- CDP-1,2-didodecanoylglycerol + Glycerol 3-phosphate -> CMP + H+ + Phosphatidylglycerophosphate (didodecanoyl, n-C12:0) in the cytosol. Phosphatidylglycerol synthase (n-C12:0) (EC 2.7.8.5), encoded by WP_014232394.1.
- H2O + Phosphatidylglycerophosphate (didodecanoyl, n-C12:0) -> Phosphatidylglycerol (didodecanoyl, n-C12:0) + Phosphate in the cytosol. Phosphatidylglycerol phosphate phosphatase (n-C14:0) (EC 3.1.3.27), encoded by WP_065302037.1 or WP_065303215.1.
- CDP-1,2-didodecanoylglycerol + L-Serine -> CMP + H+ + Phosphatidylserine (didodecanoyl, n-C12:0) in the cytosol. Phosphatidylserine syntase (n-C12:0) (EC 2.7.8.8), encoded by WP_065302992.1.
- H+ + Phosphatidylserine (didodecanoyl, n-C12:0) -> CO2 + Phosphatidylethanolamine (didodecanoyl, n-C12:0) in the cytosol. Phosphatidylserine decarboxylase (n-C12:0) (EC 4.1.1.65), encoded by WP_065302963.1.
- H2O + 1,2-didodecanoyl-sn-glycerol 3-phosphate -> 1,2-Diacyl-sn-glycerol (didodecanoyl, n-C12:0) + Phosphate in the cytosol. Phosphatidate phosphatase (n-C12:0), encoded by WP_065303215.1.
- 1,2-Diacyl-sn-glycerol (didodecanoyl, n-C12:0) + ATP -> ADP + H+ + 1,2-didodecanoyl-sn-glycerol 3-phosphate in the cytosol. Diacylglycerol kinase (n-C12:0), encoded by WP_014233744.1 or WP_065296220.1.
- Dodecanoly-phosphate (n-C12:0) + H2O -> Dodecanoate (n-C12:0) + 2 H+ + Phosphate in the cytosol. Acylphosphatase (C12:0), encoded by WP_014231913.1.
- 2-Acyl-sn-glycero-3-phosphoethanolamine (n-C12:0) + ATP + Dodecanoate (n-C12:0) -> AMP + Phosphatidylethanolamine (didodecanoyl, n-C12:0) + Diphosphate in the cytosol. 2-acyl-glycerophospho-ethanolamine acyltransferase (n-C12:0), encoded by WP_065302123.1.
- 2-Acyl-sn-glycero-3-phosphoglycerol (n-C12:0) + ATP + Dodecanoate (n-C12:0) -> AMP + Phosphatidylglycerol (didodecanoyl, n-C12:0) + Diphosphate in the cytosol. 2-acyl-glycerophospho-glycerol acyltransferase (n-C12:0), encoded by WP_065302123.1.
- H+ + Myristoyl-ACP (n-C14:0ACP) + Phosphate -> Acyl carrier protein + Tetradecanoyl-phosphate (n-C14:0) in the cytosol. Acyl-(acyl carrier protein):phosphate acyltransferase (C14:0), encoded by WP_020335644.1 or (WP_004406112.1 and WP_020335644.1).
- Glycerol 3-phosphate + Tetradecanoyl-phosphate (n-C14:0) -> 1-tetradecanoyl-sn-glycerol 3-phosphate + H+ + Phosphate in the cytosol. Acyl-phosphate:glycerol-3-phosphate acyltransferase (C14:0), encoded by WP_014230756.1.
- 1-tetradecanoyl-sn-glycerol 3-phosphate + Myristoyl-ACP (n-C14:0ACP) -> Acyl carrier protein + 1,2-ditetradecanoyl-sn-glycerol 3-phosphate in the cytosol. 1-tetradecanoyl-sn-glycerol 3-phosphate O-acyltransferase (n-C14:0) (EC 2.3.1.51), encoded by WP_014233066.1.
- CTP + H+ + 1,2-ditetradecanoyl-sn-glycerol 3-phosphate -> CDP-1,2-ditetradecanoylglycerol + Diphosphate in the cytosol. CDP-diacylglycerol synthetase (n-C14:0) (EC 2.7.7.41), encoded by WP_041170259.1.
- CDP-1,2-ditetradecanoylglycerol + Glycerol 3-phosphate -> CMP + H+ + Phosphatidylglycerophosphate (ditetradecanoyl, n-C14:0) in the cytosol. Phosphatidylglycerol synthase (n-C14:0), encoded by WP_014232394.1.
- H2O + Phosphatidylglycerophosphate (ditetradecanoyl, n-C14:0) -> Phosphatidylglycerol (ditetradecanoyl, n-C14:0) + Phosphate in the cytosol. Phosphatidylglycerol phosphate phosphatase (n-C14:0), encoded by WP_065302037.1 or WP_065303215.1.
- CDP-1,2-ditetradecanoylglycerol + L-Serine -> CMP + H+ + Phosphatidylserine (ditetradecanoyl, n-C14:0) in the cytosol. Phosphatidylserine syntase (n-C14:0), encoded by WP_065302992.1.
- H+ + Phosphatidylserine (ditetradecanoyl, n-C14:0) -> CO2 + Phosphatidylethanolamine (ditetradecanoyl, n-C14:0) in the cytosol. Phosphatidylserine decarboxylase (n-C14:0), encoded by WP_065302963.1.
- H2O + 1,2-ditetradecanoyl-sn-glycerol 3-phosphate -> 1,2-Diacyl-sn-glycerol (ditetradecanoyl, n-C14:0) + Phosphate in the cytosol. Phosphatidate phosphatase (n-C14:0), encoded by WP_065303215.1.
- 1,2-Diacyl-sn-glycerol (ditetradecanoyl, n-C14:0) + ATP -> ADP + H+ + 1,2-ditetradecanoyl-sn-glycerol 3-phosphate in the cytosol. Diacylglycerol kinase (n-C14:0), encoded by WP_014233744.1 or WP_065296220.1.
- H2O + Tetradecanoyl-phosphate (n-C14:0) -> 2 H+ + Phosphate + Tetradecanoate (n-C14:0) in the cytosol. Acylphosphatase (C14:0), encoded by WP_014231913.1.
- 2-Acyl-sn-glycero-3-phosphoethanolamine (n-C14:0) + ATP + Tetradecanoate (n-C14:0) -> AMP + Phosphatidylethanolamine (ditetradecanoyl, n-C14:0) + Diphosphate in the cytosol. 2-acyl-glycerophospho-ethanolamine acyltransferase (n-C14:0), encoded by WP_065302123.1.
- 2-Acyl-sn-glycero-3-phosphoglycerol (n-C14:0) + ATP + Tetradecanoate (n-C14:0) -> AMP + Phosphatidylglycerol (ditetradecanoyl, n-C14:0) + Diphosphate in the cytosol. 2-acyl-glycerophospho-glycerol acyltransferase (n-C14:0), encoded by WP_065302123.1.
- H+ + Phosphate + Cis-tetradec-7-enoyl-[acyl-carrier protein] (n-C14:1) -> Acyl carrier protein + Tetradecanoyl-phosphate (n-C14:1) in the cytosol. Acyl-(acyl carrier protein):phosphate acyltransferase (C14:1), encoded by WP_020335644.1 or (WP_004406112.1 and WP_020335644.1).
- Glycerol 3-phosphate + Tetradecanoyl-phosphate (n-C14:1) -> 1-tetradec-7-enoyl-sn-glycerol 3-phosphate + H+ + Phosphate in the cytosol. Acyl-phosphate:glycerol-3-phosphate acyltransferase (C14:1), encoded by WP_014230756.1.
- 1-tetradec-7-enoyl-sn-glycerol 3-phosphate + Cis-tetradec-7-enoyl-[acyl-carrier protein] (n-C14:1) -> Acyl carrier protein + 1,2-ditetradec-7-enoyl-sn-glycerol 3-phosphate in the cytosol. 1-tetradec-7-enoyl-sn-glycerol 3-phosphate O-acyltransferase (n-C14:1) (EC 2.3.1.51), encoded by WP_014233066.1.
- CTP + H+ + 1,2-ditetradec-7-enoyl-sn-glycerol 3-phosphate -> CDP-1,2-ditetradec-7-enoylglycerol + Diphosphate in the cytosol. CDP-diacylglycerol synthetase (n-C14:1) (EC 2.7.7.41), encoded by WP_041170259.1.
- CDP-1,2-ditetradec-7-enoylglycerol + Glycerol 3-phosphate -> CMP + H+ + Phosphatidylglycerophosphate (ditetradec-7-enoyl, n-C14:1) in the cytosol. Phosphatidylglycerol synthase (n-C14:1), encoded by WP_014232394.1.
- H2O + Phosphatidylglycerophosphate (ditetradec-7-enoyl, n-C14:1) -> Phosphatidylglycerol (ditetradec-7-enoyl, n-C14:1) + Phosphate in the cytosol. Phosphatidylglycerol phosphate phosphatase (n-C14:1), encoded by WP_065302037.1 or WP_065303215.1.
- CDP-1,2-ditetradec-7-enoylglycerol + L-Serine -> CMP + H+ + Phosphatidylserine (ditetradec-7-enoyl, n-C14:1) in the cytosol. Phosphatidylserine syntase (n-C14:1), encoded by WP_065302992.1.
- H+ + Phosphatidylserine (ditetradec-7-enoyl, n-C14:1) -> CO2 + Phosphatidylethanolamine (ditetradec-7-enoyl, n-C14:1) in the cytosol. Phosphatidylserine decarboxylase (n-C14:1), encoded by WP_065302963.1.
- H2O + 1,2-ditetradec-7-enoyl-sn-glycerol 3-phosphate -> 1,2-Diacyl-sn-glycerol (ditetradec-7-enoyl, n-C14:1) + Phosphate in the cytosol. Phosphatidate phosphatase (n-C14:1), encoded by WP_065303215.1.
- 1,2-Diacyl-sn-glycerol (ditetradec-7-enoyl, n-C14:1) + ATP -> ADP + H+ + 1,2-ditetradec-7-enoyl-sn-glycerol 3-phosphate in the cytosol. Diacylglycerol kinase (n-C14:1), encoded by WP_014233744.1 or WP_065296220.1.
- H2O + Tetradecanoyl-phosphate (n-C14:1) -> 2 H+ + Phosphate + Tetradecenoate (n-C14:1) in the cytosol. Acylphosphatase (C14:1), encoded by WP_014231913.1.
- 2-Acyl-sn-glycero-3-phosphoethanolamine (n-C14:1) + ATP + Tetradecenoate (n-C14:1) -> AMP + Phosphatidylethanolamine (ditetradec-7-enoyl, n-C14:1) + Diphosphate in the cytosol. 2-acyl-glycerophospho-ethanolamine acyltransferase (n-C14:1), encoded by WP_065302123.1.
- 2-Acyl-sn-glycero-3-phosphoglycerol (n-C14:1) + ATP + Tetradecenoate (n-C14:1) -> AMP + Phosphatidylglycerol (ditetradec-7-enoyl, n-C14:1) + Diphosphate in the cytosol. 2-acyl-glycerophospho-glycerol acyltransferase (n-C14:1), encoded by WP_065302123.1.
- H+ + Palmitoyl-ACP (n-C16:0ACP) + Phosphate -> Acyl carrier protein + Hexadecanoyl-phosphate (n-C16:0) in the cytosol. Acyl-(acyl carrier protein):phosphate acyltransferase (C16:0), encoded by WP_020335644.1 or (WP_004406112.1 and WP_020335644.1).
- Glycerol 3-phosphate + Hexadecanoyl-phosphate (n-C16:0) -> 1-hexadecanoyl-sn-glycerol 3-phosphate + H+ + Phosphate in the cytosol. Acyl-phosphate:glycerol-3-phosphate acyltransferase (C16:0), encoded by WP_014230756.1.
- 1-hexadecanoyl-sn-glycerol 3-phosphate + Palmitoyl-ACP (n-C16:0ACP) -> Acyl carrier protein + 1,2-dihexadecanoyl-sn-glycerol 3-phosphate in the cytosol. 1-hexadecanoyl-sn-glycerol 3-phosphate O-acyltransferase (n-C16:0) (EC 2.3.1.51), encoded by WP_014233066.1.
- CTP + H+ + 1,2-dihexadecanoyl-sn-glycerol 3-phosphate -> CDP-1,2-dihexadecanoylglycerol + Diphosphate in the cytosol. CDP-diacylglycerol synthetase (n-C16:0) (EC 2.7.7.41), encoded by WP_041170259.1.
- CDP-1,2-dihexadecanoylglycerol + Glycerol 3-phosphate -> CMP + H+ + Phosphatidylglycerophosphate (dihexadecanoyl, n-C16:0) in the cytosol. Phosphatidylglycerol synthase (n-C16:0) (EC 2.7.8.5), encoded by WP_014232394.1.
- H2O + Phosphatidylglycerophosphate (dihexadecanoyl, n-C16:0) -> Phosphatidylglycerol (dihexadecanoyl, n-C16:0) + Phosphate in the cytosol. Phosphatidylglycerol phosphate phosphatase (n-C16:0) (EC 3.1.3.27), encoded by WP_065302037.1 or WP_065303215.1.
- CDP-1,2-dihexadecanoylglycerol + L-Serine -> CMP + H+ + Phosphatidylserine (dihexadecanoyl, n-C16:0) in the cytosol. Phosphatidylserine syntase (n-C16:0) (EC 2.7.8.8), encoded by WP_065302992.1.
- H+ + Phosphatidylserine (dihexadecanoyl, n-C16:0) -> CO2 + Phosphatidylethanolamine (dihexadecanoyl, n-C16:0) in the cytosol. Phosphatidylserine decarboxylase (n-C16:0) (EC 4.1.1.65), encoded by WP_065302963.1.
- H2O + 1,2-dihexadecanoyl-sn-glycerol 3-phosphate -> 1,2-Diacyl-sn-glycerol (dihexadecanoyl, n-C16:0) + Phosphate in the cytosol. Phosphatidate phosphatase (n-C16:0) (EC 3.1.3.4), encoded by WP_065303215.1.
- 1,2-Diacyl-sn-glycerol (dihexadecanoyl, n-C16:0) + ATP -> ADP + H+ + 1,2-dihexadecanoyl-sn-glycerol 3-phosphate in the cytosol. Diacylglycerol kinase (n-C16:0) (EC 2.7.1.107), encoded by WP_014233744.1 or WP_065296220.1.
- H2O + Hexadecanoyl-phosphate (n-C16:0) -> 2 H+ + Hexadecanoate (n-C16:0) + Phosphate in the cytosol. Acylphosphatase (C16:0), encoded by WP_014231913.1.
- 2-Acyl-sn-glycero-3-phosphoethanolamine (n-C16:0) + ATP + Hexadecanoate (n-C16:0) -> AMP + Phosphatidylethanolamine (dihexadecanoyl, n-C16:0) + Diphosphate in the cytosol. 2-acyl-glycerophospho-ethanolamine acyltransferase (n-C16:0) (EC 2.3.1.40), encoded by WP_065302123.1.
- 2-Acyl-sn-glycero-3-phosphoglycerol (n-C16:0) + ATP + Hexadecanoate (n-C16:0) -> AMP + Phosphatidylglycerol (dihexadecanoyl, n-C16:0) + Diphosphate in the cytosol. 2-acyl-glycerophospho-glycerol acyltransferase (n-C16:0), encoded by WP_065302123.1.
- H+ + Cis-hexadec-9-enoyl-[acyl-carrier protein] (n-C16:1) + Phosphate -> Acyl carrier protein + Hexadecanoyl-phosphate (n-C16:1) in the cytosol. Acyl-(acyl carrier protein):phosphate acyltransferase (C16:1), encoded by WP_020335644.1 or (WP_004406112.1 and WP_020335644.1).
- Glycerol 3-phosphate + Hexadecanoyl-phosphate (n-C16:1) -> 1-hexadec-9-enoyl-sn-glycerol 3-phosphate + H+ + Phosphate in the cytosol. Acyl-phosphate:glycerol-3-phosphate acyltransferase (C16:1), encoded by WP_014230756.1.
- 1-hexadec-9-enoyl-sn-glycerol 3-phosphate + Cis-hexadec-9-enoyl-[acyl-carrier protein] (n-C16:1) -> Acyl carrier protein + 1,2-dihexadec-9-enoyl-sn-glycerol 3-phosphate in the cytosol. 1-hexadec-7-enoyl-sn-glycerol 3-phosphate O-acyltransferase (n-C16:1) (EC 2.3.1.51), encoded by WP_014233066.1.
- CTP + H+ + 1,2-dihexadec-9-enoyl-sn-glycerol 3-phosphate -> CDP-1,2-dihexadec-9-enoylglycerol + Diphosphate in the cytosol. CDP-diacylglycerol synthetase (n-C16:1) (EC 2.7.7.41), encoded by WP_041170259.1.
- CDP-1,2-dihexadec-9-enoylglycerol + Glycerol 3-phosphate -> CMP + H+ + Phosphatidylglycerophosphate (dihexadec-9-enoyl, n-C16:1) in the cytosol. Phosphatidylglycerol synthase (n-C16:1) (EC 2.7.8.5), encoded by WP_014232394.1.
- H2O + Phosphatidylglycerophosphate (dihexadec-9-enoyl, n-C16:1) -> Phosphatidylglycerol (dihexadec-9-enoyl, n-C16:1) + Phosphate in the cytosol. Phosphatidylglycerol phosphate phosphatase (n-C16:1) (EC 3.1.3.27), encoded by WP_065302037.1 or WP_065303215.1.
- CDP-1,2-dihexadec-9-enoylglycerol + L-Serine -> CMP + H+ + Phosphatidylserine (dihexadec-9-enoyl, n-C16:1) in the cytosol. Phosphatidylserine syntase (n-C16:1) (EC 2.7.8.8), encoded by WP_065302992.1.
- H+ + Phosphatidylserine (dihexadec-9-enoyl, n-C16:1) -> CO2 + Phosphatidylethanolamine (dihexadec-9enoyl, n-C16:1) in the cytosol. Phosphatidylserine decarboxylase (n-C16:1) (EC 4.1.1.65), encoded by WP_065302963.1.
- H2O + 1,2-dihexadec-9-enoyl-sn-glycerol 3-phosphate -> 1,2-Diacyl-sn-glycerol (dihexadec-9-enoyl, n-C16:1) + Phosphate in the cytosol. Phosphatidate phosphatase (n-C16:1), encoded by WP_065303215.1.
- 1,2-Diacyl-sn-glycerol (dihexadec-9-enoyl, n-C16:1) + ATP -> ADP + H+ + 1,2-dihexadec-9-enoyl-sn-glycerol 3-phosphate in the cytosol. Diacylglycerol kinase (n-C16:1), encoded by WP_014233744.1 or WP_065296220.1.
- H2O + Hexadecanoyl-phosphate (n-C16:1) -> 2 H+ + Hexadecenoate (n-C16:1) + Phosphate in the cytosol. Acylphosphatase (C16:1), encoded by WP_014231913.1.
- 2-Acyl-sn-glycero-3-phosphoethanolamine (n-C16:1) + ATP + Hexadecenoate (n-C16:1) -> AMP + Phosphatidylethanolamine (dihexadec-9enoyl, n-C16:1) + Diphosphate in the cytosol. 2-acyl-glycerophospho-ethanolamine acyltransferase (n-C16:1), encoded by WP_065302123.1.
- 2-Acyl-sn-glycero-3-phosphoglycerol (n-C16:1) + ATP + Hexadecenoate (n-C16:1) -> AMP + Phosphatidylglycerol (dihexadec-9-enoyl, n-C16:1) + Diphosphate in the cytosol. 2-acyl-glycerophospho-glycerol acyltransferase (n-C16:1), encoded by WP_065302123.1.
- H+ + Octadecanoyl-ACP (n-C18:0ACP) + Phosphate -> Acyl carrier protein + Octadecanoyl-phosphate (n-C18:0) in the cytosol. Acyl-(acyl carrier protein):phosphate acyltransferase (C18:0), encoded by WP_020335644.1 or (WP_004406112.1 and WP_020335644.1).
- Glycerol 3-phosphate + Octadecanoyl-phosphate (n-C18:0) -> 1-octadecanoyl-sn-glycerol 3-phosphate + H+ + Phosphate in the cytosol. Acyl-phosphate:glycerol-3-phosphate acyltransferase (C18:0), encoded by WP_014230756.1.
- 1-octadecanoyl-sn-glycerol 3-phosphate + Octadecanoyl-ACP (n-C18:0ACP) -> Acyl carrier protein + 1,2-dioctadecanoyl-sn-glycerol 3-phosphate in the cytosol. 1-octadecanoyl-sn-glycerol 3-phosphate O-acyltransferase (n-C18:0) (EC 2.3.1.51), encoded by WP_014233066.1.
- CTP + H+ + 1,2-dioctadecanoyl-sn-glycerol 3-phosphate -> CDP-1,2-dioctadecanoylglycerol + Diphosphate in the cytosol. CDP-diacylglycerol synthetase (n-C18:0) (EC 2.7.7.41), encoded by WP_041170259.1.
- CDP-1,2-dioctadecanoylglycerol + Glycerol 3-phosphate -> CMP + H+ + Phosphatidylglycerophosphate (dioctadecanoyl, n-C18:0) in the cytosol. Phosphatidylglycerol synthase (n-C18:0) (EC 2.7.8.5), encoded by WP_014232394.1.
- H2O + Phosphatidylglycerophosphate (dioctadecanoyl, n-C18:0) -> Phosphatidylglycerol (dioctadecanoyl, n-C18:0) + Phosphate in the cytosol. Phosphatidylglycerol phosphate phosphatase (n-C18:0) (EC 3.1.3.27), encoded by WP_065302037.1 or WP_065303215.1.
- CDP-1,2-dioctadecanoylglycerol + L-Serine -> CMP + H+ + Phosphatidylserine (dioctadecanoyl, n-C18:0) in the cytosol. Phosphatidylserine syntase (n-C18:0) (EC 2.7.8.8), encoded by WP_065302992.1.
- H+ + Phosphatidylserine (dioctadecanoyl, n-C18:0) -> CO2 + Phosphatidylethanolamine (dioctadecanoyl, n-C18:0) in the cytosol. Phosphatidylserine decarboxylase (n-C18:0) (EC 4.1.1.65), encoded by WP_065302963.1.
- H2O + 1,2-dioctadecanoyl-sn-glycerol 3-phosphate -> 1,2-Diacyl-sn-glycerol (dioctadecanoyl, n-C18:0) + Phosphate in the cytosol. Phosphatidate phosphatase (n-C18:0), encoded by WP_065303215.1.
- 1,2-Diacyl-sn-glycerol (dioctadecanoyl, n-C18:0) + ATP -> ADP + H+ + 1,2-dioctadecanoyl-sn-glycerol 3-phosphate in the cytosol. Diacylglycerol kinase (n-C18:0), encoded by WP_014233744.1 or WP_065296220.1.
- H2O + Octadecanoyl-phosphate (n-C18:0) -> 2 H+ + Octadecanoate (n-C18:0) + Phosphate in the cytosol. Acylphosphatase (C18:0), encoded by WP_014231913.1.
- 2-Acyl-sn-glycero-3-phosphoethanolamine (n-C18:0) + ATP + Octadecanoate (n-C18:0) -> AMP + Phosphatidylethanolamine (dioctadecanoyl, n-C18:0) + Diphosphate in the cytosol. 2-acyl-glycerophospho-ethanolamine acyltransferase (n-C18:0) (EC 2.3.1.40), encoded by WP_065302123.1.
- 2-Acyl-sn-glycero-3-phosphoglycerol (n-C18:0) + ATP + Octadecanoate (n-C18:0) -> AMP + Phosphatidylglycerol (dioctadecanoyl, n-C18:0) + Diphosphate in the cytosol. 2-acyl-glycerophospho-glycerol acyltransferase (n-C18:0), encoded by WP_065302123.1.
- H+ + Cis-octadec-11-enoyl-[acyl-carrier protein] (n-C18:1) + Phosphate -> Acyl carrier protein + Octadecanoyl-phosphate (n-C18:1) in the cytosol. Acyl-(acyl carrier protein):phosphate acyltransferase (C18:1), encoded by WP_020335644.1 or (WP_004406112.1 and WP_020335644.1).
- Glycerol 3-phosphate + Octadecanoyl-phosphate (n-C18:1) -> 1-octadec-11-enoyl-sn-glycerol 3-phosphate + H+ + Phosphate in the cytosol. Acyl-phosphate:glycerol-3-phosphate acyltransferase (C18:1), encoded by WP_014230756.1.
- 1-octadec-11-enoyl-sn-glycerol 3-phosphate + Cis-octadec-11-enoyl-[acyl-carrier protein] (n-C18:1) -> Acyl carrier protein + 1,2-dioctadec-11-enoyl-sn-glycerol 3-phosphate in the cytosol. 1-octadec-7-enoyl-sn-glycerol 3-phosphate O-acyltransferase (n-C18:1) (EC 2.3.1.51), encoded by WP_014233066.1.
- CTP + H+ + 1,2-dioctadec-11-enoyl-sn-glycerol 3-phosphate -> CDP-1,2-dioctadec-11-enoylglycerol + Diphosphate in the cytosol. CDP-diacylglycerol synthetase (n-C18:1) (EC 2.7.7.41), encoded by WP_041170259.1.
- CDP-1,2-dioctadec-11-enoylglycerol + Glycerol 3-phosphate -> CMP + H+ + Phosphatidylglycerophosphate (dioctadec-11-enoyl, n-C18:1) in the cytosol. Phosphatidylglycerol synthase (n-C18:1) (EC 2.7.8.5), encoded by WP_014232394.1.
- H2O + Phosphatidylglycerophosphate (dioctadec-11-enoyl, n-C18:1) -> Phosphatidylglycerol (dioctadec-11-enoyl, n-C18:1) + Phosphate in the cytosol. Phosphatidylglycerol phosphate phosphatase (n-C18:1) (EC 3.1.3.27), encoded by WP_065302037.1 or WP_065303215.1.
- CDP-1,2-dioctadec-11-enoylglycerol + L-Serine -> CMP + H+ + Phosphatidylserine (dioctadec-11-enoyl, n-C18:1) in the cytosol. Phosphatidylserine syntase (n-C18:1) (EC 2.7.8.8), encoded by WP_065302992.1.
- H+ + Phosphatidylserine (dioctadec-11-enoyl, n-C18:1) -> CO2 + Phosphatidylethanolamine (dioctadec-11-enoyl, n-C18:1) in the cytosol. Phosphatidylserine decarboxylase (n-C18:1) (EC 4.1.1.65), encoded by WP_065302963.1.
- H2O + 1,2-dioctadec-11-enoyl-sn-glycerol 3-phosphate -> 1,2-Diacyl-sn-glycerol (dioctadec-11-enoyl, n-C18:1) + Phosphate in the cytosol. Phosphatidate phosphatase (n-C18:1), encoded by WP_065303215.1.
- 1,2-Diacyl-sn-glycerol (dioctadec-11-enoyl, n-C18:1) + ATP -> ADP + H+ + 1,2-dioctadec-11-enoyl-sn-glycerol 3-phosphate in the cytosol. Diacylglycerol kinase (n-C18:1), encoded by WP_014233744.1 or WP_065296220.1.
- H2O + Octadecanoyl-phosphate (n-C18:1) -> 2 H+ + Octadecenoate (n-C18:1) + Phosphate in the cytosol. Acylphosphatase (C18:1), encoded by WP_014231913.1.
- 2-Acyl-sn-glycero-3-phosphoethanolamine (n-C18:1) + ATP + Octadecenoate (n-C18:1) -> AMP + Phosphatidylethanolamine (dioctadec-11-enoyl, n-C18:1) + Diphosphate in the cytosol. 2-acyl-glycerophospho-ethanolamine acyltransferase (n-C18:1), encoded by WP_065302123.1.
- 2-Acyl-sn-glycero-3-phosphoglycerol (n-C18:1) + ATP + Octadecenoate (n-C18:1) -> AMP + Phosphatidylglycerol (dioctadec-11-enoyl, n-C18:1) + Diphosphate in the cytosol. 2-acyl-glycerophospho-glycerol acyltransferase (n-C18:1), encoded by WP_065302123.1.

Subsystem: Glycerophospholipid metabolism